Lcrispatus_draftGEM_v4 (V-Varga/Vaginomics__GEMs_MCMM): Cysteine and methionine metabolism
Organism: an organism or community that the file does not name
16 reactions and 28 genes.

reaction | equation | compartment | EC | gene rule | PMID
ATP L methionine S adenosyltransferase | Orthophosphate + Diphosphate + S Adenosyl L methionine ⇌ H2O + ATP + L_Methionine | system | 2.5.1.6 | LCRIS_01647 or Lcrispatus_WP_158182074.1 | -
S Adenosyl L methionine L homocysteine S methyltransferase | S Adenosyl L methionine + L_Homocysteine ⇌ S Adenosyl L homocysteine + L_Methionine | system | 2.1.1.10 | LCRIS_01078 or Lcrispatus_WP_005719570.1 | -
S Adenosyl L homocysteine homocysteinylribohydrolase | H2O + S Adenosyl L homocysteine ⇌ Adenine + S Ribosyl L homocysteine | system | 3.2.2.9 | LCRIS_00839 or Lcrispatus_WP_005721331.1 | -
methylthioadenosine_methylthioribohydrolase | H2O + 5 Methylthioadenosine ⇌ Adenine + 5 Methylthio D ribose | system | 3.2.2.16, 3.2.2.9 | LCRIS_00839 or Lcrispatus_WP_005721331.1 | -
S 5 deoxy D ribos 5 yl L homocysteine homocysteine lyase 4S 4 5 dihydroxypentan 2 3 dione forming | S Ribosyl L homocysteine ⇌ L_Homocysteine + S 4 5 Dihydroxypentane 2 3 dione | system | 4.4.1.21 | LCRIS_01799 | -
L cystathionine L homocysteine lyase deaminating pyruvate forming | H2O + L_Cystathionine ⇌ Ammonia + Pyruvate + L_Homocysteine | system | 4.4.1.13 | LCRIS_00748 or LCRIS_01424 or Lcrispatus_WP_158181789.1 | -
L cysteine hydrogen sulfide lyase deaminating pyruvate forming | H2O + L_Cysteine ⇌ Ammonia + Pyruvate + Hydrogen_sulfide | system | 4.4.1.1, 4.4.1.13, 4.4.1.28 | LCRIS_00748 or LCRIS_01424 or Lcrispatus_WP_158181789.1 | -
L cystine thiocysteine lyase deaminating pyruvate forming | H2O + L_Cystine ⇌ Ammonia + Pyruvate + Thiocysteine | system | 4.4.1.1, 4.4.1.13, 4.4.1.35 | LCRIS_00748 or LCRIS_01424 or Lcrispatus_WP_158181789.1 | -
5 Methyltetrahydropteroyltri L glutamate L homocysteine S methyltransferase | L_Homocysteine + 5 Methyltetrahydropteroyltri L glutamate ⇌ L_Methionine + Tetrahydropteroyltri L glutamate | system | 2.1.1.14 | LCRIS_01798 | -
L methionine oxidized thioredoxin S oxidoreductase | H2O + L_Methionine + Thioredoxin_disulfide ⇌ Thioredoxin + L Methionine S oxide | system | 1.8.4.13, 1.8.4.14 | LCRIS_00289 or Lcrispatus_WP_158181694.1 | -
ATP L aspartate 4 phosphotransferase | ATP + L_Aspartate ⇌ ADP + 4 Phospho L aspartate | system | 2.7.2.4 | LCRIS_00873 or LCRIS_01234 or Lcrispatus_WP_005721316.1 or Lcrispatus_WP_054833014.1 | -
L Aspartate 4 semialdehyde NADP oxidoreductase phosphorylating | NADP + Orthophosphate + L Aspartate 4 semialdehyde ⇌ NADPH + H + 4 Phospho L aspartate | system | 1.2.1.11 | LCRIS_00880 or Lcrispatus_WP_013086190.1 | -
L Homoserine NAD oxidoreductase | NAD + L_Homoserine ⇌ NADH + H + L Aspartate 4 semialdehyde | system | 1.1.1.3 | LCRIS_01232 or Lcrispatus_WP_013086456.1 | -
L homoserine NADP oxidoreductase | NADP + L_Homoserine ⇌ NADPH + H + L Aspartate 4 semialdehyde | system | 1.1.1.3 | LCRIS_01232 or Lcrispatus_WP_013086456.1 | -
3 Mercaptolactate NAD oxidoreductase | NAD + 3_Mercaptolactate ⇌ NADH + H + Mercaptopyruvate | system | 1.1.1.27 | LCRIS_00274 or LCRIS_00963 or LCRIS_01483 or Lcrispatus_WP_005720302.1 or Lcrispatus_WP_005727148.1 or Lcrispatus_WP_013085799.1 | -
3 Phospho D glycerate NAD 2 oxidoreductase | NAD + 3 Phospho D glycerate ⇌ NADH + H + 3_Phosphonooxypyruvate | system | 1.1.1.95 | Lcrispatus_WP_158181863.1 | -

Genes: LCRIS_01647, Lcrispatus_WP_158182074.1, LCRIS_00839, Lcrispatus_WP_005721331.1, LCRIS_00873, LCRIS_01234, Lcrispatus_WP_005721316.1, Lcrispatus_WP_054833014.1, LCRIS_01078, Lcrispatus_WP_005719570.1, LCRIS_00748, LCRIS_01424, Lcrispatus_WP_158181789.1, LCRIS_01799, LCRIS_01232, Lcrispatus_WP_013086456.1, LCRIS_00289, Lcrispatus_WP_158181694.1, LCRIS_00880, Lcrispatus_WP_013086190.1, LCRIS_00274, LCRIS_00963, LCRIS_01483, Lcrispatus_WP_005720302.1, Lcrispatus_WP_005727148.1, Lcrispatus_WP_013085799.1, LCRIS_01798, Lcrispatus_WP_158181863.1